One subsystem of backUp (SysBioChalmers/LiverCellMetabolismSimulation), a genome-scale metabolic model of Homo sapiens: 41 reactions and 53 genes.

1. HMR_3877, EC 3.3.1.1
   H2O + SAH => adenosine + homocysteine  (cytosol)
   Genes: AHCY or AHCYL2 or AHCYL1

2. HMR_3879, EC 4.2.1.22
   homocysteine + serine => H2O + L-cystathionine  (cytosol)
   Genes: CBS

3. HMR_3881, EC 4.4.1.1
   H2O + L-cystathionine => 2-oxobutyrate + cysteine + NH3  (cytosol)
   Genes: CTH

4. HMR_3912, EC 2.6.1.1, 2.6.1.3
   AKG + cysteine <=> glutamate + mercaptopyruvate  (cytosol)
   Genes: GOT1 or GOT2

5. HMR_5391, EC 2.6.1.5
   4-methylthio-2-oxobutanoic acid + glutamate => AKG + methionine  (cytosol)
   Genes: TAT

6. HMR_8066, EC 2.6.1.1, 2.6.1.3
   3-sulfopyruvate + glutamate <=> AKG + L-cysteate  (cytosol)
   Genes: GOT1 or GOT2

7. HMR_3875, EC 2.5.1.6
   ATP + H2O + methionine => Pi + PPi + SAM  (cytosol)
   Genes: MAT2B or MAT1A or MAT2A

8. HMR_3919, EC 3.5.1.14
   H2O + N-acetylmethionine <=> acetate + methionine  (cytosol)
   Genes: ABHD14A-ACY1 or ACY1

9. HMR_5390, EC 1.4.3.2
   H2O + methionine + O2 => 4-methylthio-2-oxobutanoic acid + H2O2 + NH3  (cytosol)
   Genes: IL4I1

10. HMR_3928, EC 2.8.1.2
   mercaptopyruvate + sulfite => H2S2O3 + pyruvate  (cytosol)
   Genes: MPST or TST

11. 3-Mercaptopyruvate:Cyanide Sulfurtransferase, EC 2.8.1.2
   mercaptopyruvate + sulfite => pyruvate + thiosulfate  (cytosol)
   Genes: MPST or TST

12. HMR_6518, EC 2.8.1.2
   hydrogen-cyanide + mercaptopyruvate => pyruvate + thiocyanate  (cytosol)
   Genes: MPST or TST

13. HMR_6523, EC 1.11.1.7, 1.2.4.4, 1.8.1.4
   H2O2 + thiocyanate <=> H2O + hypothiocyanite  (cytosol)
   Genes: BCKDHB or DLD or PRDX6 or EPX or PXDN or TMEM91 or PXDNL or LPO or BCKDHA or ENSG00000255730

14. HMR_6519, EC 1.1.1.27
   3-mercaptolactate + NAD+ <=> H+ + mercaptopyruvate + NADH  (cytosol)
   Genes: LDHB or UEVLD or LDHC or LDHAL6A or LDHAL6B

15. L-Cysteine:NAD+ Oxidoreductase;, EC 1.8.1.6
   2 cysteine + NAD+ => cystine + H+ + NADH  (cytosol)

16. HMR_3995, EC 1.8.1.9
   cystine + H+ + NADPH => 2 cysteine + NADP+  (cytosol)
   Genes: ATG9B or TXNRD2 or TXNRD3 or TXNRD1

17. HMR_4302, EC 4.4.1.1, 4.4.1.8
   cysteine + H2O => H2S + NH3 + pyruvate  (cytosol)
   Genes: CTH

18. HMR_4323, EC 4.2.1.22
   H2S + serine => cysteine + H2O  (cytosol)
   Genes: CBS

19. HMR_8682
   cystine + 2 GSH <=> 2 cysteine + GSSG  (cytosol)

20. HMR_8685
   3-mercaptolactate + cysteine + NAD+ => 3-mercaptolactate-cysteine-disulfide + H+ + NADH  (cytosol)

21. HMR_8683
   cystine + H2O => NH3 + pyruvate + thiocysteine  (cytosol)

22. HMR_3917, EC 2.1.1.13
   5-methyl-THF + homocysteine => methionine + THF  (cytosol)
   Genes: MTR

23. HMR_3920, EC 3.1.1.2
   H2O + homocysteine-thiolactone <=> homocysteine  (cytosol)
   Genes: PON1 or PON3 or PON2

24. HMR_3922, EC 2.3.1.1
   CoA + N-acetyl-L-cystathionine <=> acetyl-CoA + L-cystathionine  (mitochondrion)
   Genes: NAGS

25. HMR_5418, EC 2.3.1.1
   CoA + N-acetylmethionine <=> acetyl-CoA + methionine  (mitochondrion)
   Genes: NAGS

26. HMR_5419, EC 2.3.1.1
   CoA + N-acetyl-L-cysteine <=> acetyl-CoA + cysteine  (mitochondrion)
   Genes: NAGS

27. HMR_8684, EC 2.6.1.1
   AKG + cysteine <=> glutamate + mercaptopyruvate  (mitochondrion)
   Genes: GOT2

28. HMR_8067, EC 2.6.1.1, 2.6.1.3
   3-sulfopyruvate + glutamate <=> AKG + L-cysteate  (mitochondrion)
   Genes: GOT2

29. HMR_4072, EC 2.1.1.37
   DNA + SAM => DNA-5-methylcytosine + H+ + SAH  (cytosol)
   Genes: DNMT3B or TRDMT1 or DNMT3A or DNMT1 or DNMT3L

30. HMR_5381
   PAPS + thioredoxin => oxidized thioredoxin + PAP + sulfite  (cytosol)

31. HMR_5385, EC 5.3.1.23
   methylthioribose-1p => S-methyl-5-thio-D-ribulose-1-phosphate  (cytosol)
   Genes: MRI1

32. HMR_5386, EC 4.2.1.109
   S-methyl-5-thio-D-ribulose-1-phosphate => 2,3-diketo-5-methylthiopentyl-1-phosphate + H2O  (cytosol)
   Genes: APIP

33. 5- (Methylthio)-2, 3-Dioxopentyl-Phosphate Phosphohydrolase (Isomerizing), EC 3.1.3.77
   2,3-diketo-5-methylthiopentyl-1-phosphate + H2O => 1,2-dihydroxy-5-(methylthio)pent-1-en-3-one + Pi  (cytosol)
   Genes: ENOPH1

34. HMR_5388, EC 1.13.11.53
   1,2-dihydroxy-5-(methylthio)pent-1-en-3-one + O2 => 3-(methylthio)propionic acid + CO + formate  (cytosol)
   Genes: ADI1

35. 1, 2-Dihydroxy-5- (Methylthio)Pent-1-En-3-One:Oxygen Oxidoreductase (Formate-Forming), EC 1.13.11.54
   1,2-dihydroxy-5-(methylthio)pent-1-en-3-one + O2 => 4-methylthio-2-oxobutanoic acid + formate  (cytosol)
   Genes: ADI1

36. HMR_6520, EC 2.8.1.1
   hydrogen-cyanide + thiosulfate <=> sulfite + thiocyanate  (mitochondrion)
   Genes: MPST or TST

37. HMR_4189, EC 1.8.3.1
   H2O + O2 + sulfite => H2O2 + sulfate  (mitochondrion)
   Genes: SUOX

38. HMR_8062
   dehydroalanine + H+ + NADPH + PAPS => L-cysteate + NADP+ + PAP  (cytosol)

39. HMR_8068, EC 1.1.1.37
   (S)-3-sulfolactate + NAD+ <=> 3-sulfopyruvate + H+ + NADH  (cytosol)
   Genes: MDH1 or MDH1B

40. HMR_8069, EC 1.1.1.37
   (S)-3-sulfolactate + NAD+ <=> 3-sulfopyruvate + H+ + NADH  (mitochondrion)
   Genes: MDH2

41. HMR_8641, EC 2.1.1.37
   DNA + SAM => DNA-5-methylcytosine + H+ + SAH  (nucleus)
   Genes: DNMT3B or TRDMT1 or DNMT3A or DNMT1 or DNMT3L

Subsystem: Cysteine and methionine metabolism